Biosynthesis of various antibiotics - Staphylococcus aureus subsp. aureus ST228/10497 (MRSA)
KEGG pathway sauj00998
Organism: Staphylococcus aureus subsp. aureus ST228/10497 (MRSA) (Prokaryotes > Bacteria > Bacilli > Staphylococcus)
The steps and any description are KEGG's general ones. This genome's genes are matched to them by orthology.
Class: Metabolism > Biosynthesis of other secondary metabolites

## Reactions
O-Phospho-L-serine => N-[(2S)-2-Amino-2-carboxyethyl]-L-glutamate. O-Phospho-L-serine + L-Glutamate <=> N-[(2S)-2-Amino-2-carboxyethyl]-L-glutamate + Orthophosphate (R11705, EC 2.5.1.140). Catalysed by N-(2-amino-2-carboxyethyl)-L-glutamate synthase: SAI2T2_1000720.
N-[(2S)-2-Amino-2-carboxyethyl]-L-glutamate => L-2,3-Diaminopropanoate. N-[(2S)-2-Amino-2-carboxyethyl]-L-glutamate + NAD+ + H2O <=> 2-Oxoglutarate + L-2,3-Diaminopropanoate + NADH + H+ (R11655, EC 1.5.1.51). Catalysed by N-[(2S)-2-amino-2-carboxyethyl]-L-glutamate dehydrogenase: SAI2T2_1000730.
